Terpenoid backbone biosynthesis in Mogibacterium pumilum
Subsystem of 86332.0 (lanl/friendlyNets), a genome-scale metabolic model of Mogibacterium pumilum. It holds 13 reactions and 5 genes.
The model file names no subsystems; reactions are grouped by the subsystem or pathway that their identifiers have in BiGG, VMH, KEGG or MetaCyc, so a group may be only a fragment of its pathway.

1. 1-Deoxy-D-xylulose-5-phosphate isomeroreductase (rxn03958_c0), EC 1.1.1.267
   2-C-methyl-D-erythritol4-phosphate + NADP <=> 1-deoxy-D-xylulose5-phosphate + NADPH + H+  (cytosol)
   Genes: WP_094234353.1

2. (R)-Mevalonate:NADP+ oxidoreductase (CoA acylating) (rxn01501_c0), EC 1.1.1.34
   2 NADPH + 2 H+ + HMG-CoA => Mevalonic acid + 2 NADP + CoA  (cytosol)

3. CTP: 2-C-Methyl-D-erythritol 4-phosphate cytidylyltransferase (rxn03907_c0), EC 2.7.7.60
   CTP + 2-C-methyl-D-erythritol4-phosphate => PPi + 4--cytidine5-diphospho-2-C-methyl-D-erythritol  (cytosol)

4. ATP:4-(Cytidine 5'-diphospho)-2-C-methyl-D-erythritol 2-phosphotransferase (rxn03908_c0), EC 2.7.1.148
   4--cytidine5-diphospho-2-C-methyl-D-erythritol + ATP => ADP + H+ + 2-phospho-4--cytidine5-diphospho-2-C-methyl-D-erythritol  (cytosol)
   Genes: WP_157682512.1

5. 2-Phospho-4-(cytidine 5'-diphospho)-2-C-methyl-D-erythritol CMP-lyase (cyclizing) (rxn03910_c0), EC 4.6.1.12
   2-phospho-4--cytidine5-diphospho-2-C-methyl-D-erythritol <=> 2-C-methyl-D-erythritol2-4-cyclodiphosphate + CMP  (cytosol)
   Genes: WP_157682552.1

6. (E)-4-hydroxy-3-methylbut-2-en-1-yl-diphosphate:oxidized ferredoxinoxidoreductase (hydrating) (rxn14070_c0), EC 1.17.7.1
   2 H+ + 2-C-methyl-D-erythritol2-4-cyclodiphosphate + 2 Reducedferredoxin => H2O + 1-Hydroxy-2-methyl-2-butenyl 4-diphosphate + 2 Oxidizedferredoxin  (cytosol)

7. dimethyallyl diphosphate:NADP+ oxidoreductase (rxn04996_c0), EC 1.17.1.2
   NADPH + H+ + 1-Hydroxy-2-methyl-2-butenyl 4-diphosphate => DMAPP + H2O + NADP  (cytosol)

8. Dimethylallyl-diphosphate:isopentenyl-diphosphate (rxn01213_c0), EC 2.5.1.1
   Isopentenyldiphosphate + DMAPP => PPi + H+ + Geranyldiphosphate  (cytosol)

9. Geranyl-diphosphate:isopentenyl-diphosphate geranyltrans-transferase (rxn01466_c0), EC 2.5.1.10
   Geranyldiphosphate + Isopentenyldiphosphate => PPi + H+ + Farnesyldiphosphate  (cytosol)
   Genes: WP_094234251.1

10. (2E,6E)-farnesyl-diphosphate:isopentenyl-diphosphate farnesyltranstransferase (adding 4 isopentenyl units) (rxn16108_c0), EC 2.5.1.30
   4 Isopentenyldiphosphate + Farnesyldiphosphate => 4 PPi + 4 H+ + all-trans-Heptaprenyl diphosphate  (cytosol)
   Genes: WP_094233412.1

11. isopentenyl-diphosphate:NAD(P)+ oxidoreductase (rxn04113_c0), EC 1.17.1.2
   NADPH + H+ + 1-Hydroxy-2-methyl-2-butenyl 4-diphosphate => H2O + NADP + Isopentenyldiphosphate  (cytosol)

12. (2E,6E)-farnesyl-diphosphate:isopentenyl-diphosphate cistransferase (adding 8 isopentenyl units) (rxn04308_c0), EC 2.5.1.31
   7 Isopentenyldiphosphate + trans,trans,cis-Geranylgeranyl diphosphate => 7 PPi + 7 H+ + Bactoprenyl diphosphate  (cytosol)

13. isopentenyl phosphate kinase (rxn20839_c0), EC 2.7.4.-, 2.7.4.26
   ATP + H+ + Isopentenyl phosphate => ADP + Isopentenyldiphosphate  (cytosol)